One subsystem of Path2Models BMID000000140943, a genome-scale metabolic model of Mycoplasma arthritidis (strain 158L3-1): 1 reaction and 1 gene.
The model assigns no subsystems; reactions are grouped by the KEGG pathway of their KEGG reaction, so a group may be only a fragment of its pathway. Arrows are two-way because the pipeline did not curate directions.

1. 3,4-dihydroxyphenylethyleneglycol:NAD+ oxidoreductase, EC 1.1.1.1
   3,4-dihydroxyphenylethyleneglycol + NAD(+) <-> H(+) + NADH(2-) + 3,4-dihydroxymandelaldehyde  (intracellular)
   Genes: MARTH_orf738

Subsystem: Tyrosine metabolism